# Fructose and mannose metabolism - Caldicellulosiruptor acetigenus I77R1B
KEGG pathway cki00051
Organism: Caldicellulosiruptor acetigenus I77R1B (Prokaryotes > Bacteria > other Bacillota > Caldicellulosiruptor)
Projected from a reference pathway through KEGG orthologs, so not all of it need apply to this organism.
Class: Metabolism > Carbohydrate metabolism

## GDP-Man biosynthesis, Fru-6P => GDP-Man (module M01000, complete in this genome)
(1) D-Fructose 6-phosphate <=> D-Mannose 6-phosphate. D-Mannose 6-phosphate <=> D-Fructose 6-phosphate (R00772, EC 5.3.1.8). Catalysed by glucose/mannose-6-phosphate isomerase: Calkr_0573.
(2) D-Mannose 6-phosphate <=> D-Mannose 1-phosphate (R01818, EC 5.4.2.8). Catalysed by mannose-1-phosphate guanylyltransferase / phosphomannomutase: Calkr_0230.
(3) D-Mannose 1-phosphate => GDP-mannose. GTP + D-Mannose 1-phosphate <=> Diphosphate + GDP-mannose (R00885, EC 2.7.7.13). Catalysed by mannose-1-phosphate guanylyltransferase: Calkr_1456, Calkr_0339; mannose-1-phosphate guanylyltransferase / phosphomannomutase: Calkr_0230.

## GDP-L-Fuc biosynthesis, GDP-Man => GDP-L-Fuc (module M01016, complete in this genome)
(1) GDP-mannose => GDP-4-dehydro-6-deoxy-D-mannose. GDP-mannose <=> GDP-4-dehydro-6-deoxy-D-mannose + H2O (R00888, EC 4.2.1.47). Catalysed by GDPmannose 4,6-dehydratase: Calkr_2449.
(2) GDP-4-dehydro-6-deoxy-D-mannose => GDP-L-fucose. GDP-L-fucose + NADP+ <=> GDP-4-dehydro-6-deoxy-D-mannose + NADPH + H+ (R05692, EC 1.1.1.271). Catalysed by GDP-L-fucose synthase: Calkr_2448.

## Further reactions
  D-Fructose => D-Fructose 6-phosphate. ATP + D-Fructose <=> ADP + D-Fructose 6-phosphate (R00760, EC 2.7.1.4). Catalysed by fructokinase: Calkr_0462.
  D-Fructose 6-phosphate => D-Fructose 1,6-bisphosphate. ATP + D-Fructose 6-phosphate <=> ADP + D-Fructose 1,6-bisphosphate (R00756, EC 2.7.1.11). Catalysed by 6-phosphofructokinase 1: Calkr_1246; ATP-dependent phosphofructokinase / diphosphate-dependent phosphofructokinase: Calkr_0849.
  D-Fructose 6-phosphate <=> D-Fructose 1,6-bisphosphate. Diphosphate + D-Fructose 6-phosphate <=> Orthophosphate + D-Fructose 1,6-bisphosphate (R00764, EC 2.7.1.90). Catalysed by ATP-dependent phosphofructokinase / diphosphate-dependent phosphofructokinase: Calkr_0849.
  D-Fructose 1,6-bisphosphate <=> D-Glyceraldehyde 3-phosphate. D-Fructose 1,6-bisphosphate <=> Glycerone phosphate + D-Glyceraldehyde 3-phosphate (R01068, EC 4.1.2.13). Catalysed by fructose-bisphosphate aldolase, class II: Calkr_0575, Calkr_1985.
  D-Glyceraldehyde 3-phosphate <=> Glycerone phosphate (R01015, EC 5.3.1.1). Catalysed by triosephosphate isomerase (TIM): Calkr_1391.
  D-Fructose 1-phosphate <=> Glycerone phosphate + D-Glyceraldehyde (R02568, EC 4.1.2.13). Catalysed by fructose-bisphosphate aldolase, class II: Calkr_0575, Calkr_1985.
  D-Fructose 1-phosphate => D-Fructose 1,6-bisphosphate. ATP + D-Fructose 1-phosphate <=> ADP + D-Fructose 1,6-bisphosphate (R13203, EC 2.7.1.56). Catalysed by 1-phosphofructokinase: Calkr_0133.
  1,4-beta-D-Mannan => D-Mannose. 1,4-beta-D-Mannan + (n-1) H2O <=> n D-Mannose (R01332, EC 3.2.1.78). Catalysed by mannan endo-1,4-beta-mannosidase: Calkr_1597, Calkr_0162.
  D-Sorbitol <=> D-Fructose. D-Sorbitol + NAD+ <=> D-Fructose + NADH + H+ (R00875, EC 1.1.1.14). Catalysed by L-iditol 2-dehydrogenase: Calkr_0372, Calkr_0544.
  alpha-D-Glucose <=> D-Fructose (R00878, EC 5.3.1.5). Catalysed by xylose isomerase: Calkr_1997.
  L-Fuculose 1-phosphate => (S)-Lactaldehyde + Glycerone phosphate. L-Fuculose 1-phosphate <=> Glycerone phosphate + (S)-Lactaldehyde (R02262, EC 4.1.2.17). Catalysed by L-fuculose-phosphate aldolase: Calkr_0116.
  D-Allose 6-phosphate <=> D-Allulose 6-phosphate (R09030, EC 5.3.1.6). Catalysed by ribose 5-phosphate isomerase B: Calkr_0590.

## Modules complete in this genome
  GDP-L-Fuc biosynthesis, GDP-Man => GDP-L-Fuc (M01016)
  GDP-Man biosynthesis, Fru-6P => GDP-Man (M01000)
